One subsystem of 1261069.4 (emmamglass/bacterialvaginosis_interactions), a genome-scale metabolic model of Gardnerella vaginalis JCP8481A: 4 reactions and 3 genes.
The model file names no subsystems; reactions are grouped by the subsystem or pathway that their identifiers have in BiGG, VMH, KEGG or MetaCyc, so a group may be only a fragment of its pathway.
Identifiers like gva:HMPREF0424_1199 are KEGG genes, often of other species, which seem to stand in for this genome's matching genes.

1. Propionyl-Coa Carboxylase, EC 6.4.1.3
   ATP + Propionyl-CoA + H2CO3 => D-methylmalonyl-CoA + ADP + Phosphate + H+  (cytosol)
   Genes: gva:HMPREF0424_1199 or gvh:HMPREF9231_0304

2. Valine Transaminase, EC 2.6.1.42, 2.6.1.6
   2-Oxoglutarate + L-Valine <=> L-Glutamate + 3-Methyl-2-oxobutanoate  (cytosol)
   Genes: gva:HMPREF0424_0858

3. Isoleucine Transaminase, EC 2.6.1.42
   L-Isoleucine + 2-Oxoglutarate <=> 3MOP + L-Glutamate  (cytosol)
   Genes: gva:HMPREF0424_0858

4. BRANCHED-CHAINAMINOTRANSFERLEU-RXN, EC 2.6.1.42, 2.6.1.6, 2.6.1.67
   L-Leucine + 2-Oxoglutarate <=> 4MOP + L-Glutamate  (cytosol)
   Genes: gva:HMPREF0424_0858

Subsystem: Valine, leucine and isoleucine degradation